Fatty acid oxidation in Homo sapiens (part 2 of 2)
Subsystem of Context-specific HBEC model from Recon3D via FASTCORE (MSBIDynamics/HMPV-Host-VBOF), a genome-scale metabolic model of Homo sapiens. It holds 266 reactions and 50 genes.
The model file names no subsystems; reactions are grouped by the subsystem or pathway that their identifiers have in BiGG, VMH, KEGG or MetaCyc, so a group may be only a fragment of its pathway.

reaction | equation | compartment | EC | gene rule | PMID
HMR_3241: Enoyl Coenzyme A Hydratase | Trans,Cis-2,13-Eicosadienoyl Coenzyme A + H2O -> 3(S)-Hydroxy-13-Cis-Eicosenoyl Coenzyme A | mitochondria | - | HADHA or ECHS1 | -
HMR_3242: 3-Hydroxyacyl Coenzyme A Dehydrogenase | 3(S)-Hydroxy-13-Cis-Eicosenoyl Coenzyme A + NAD+ -> 3-Oxo-13-Cis-Eicosenoyl Coenzyme A + H+ + NADH | mitochondria | - | HSD17B10 or HADHA or HADH | -
HMR_3243: Acetyl Coenzyme A C-Acyltransferase | 3-Oxo-13-Cis-Eicosenoyl Coenzyme A + CoA -> Acetyl-CoA + Vaccenyl coenzyme A | mitochondria | - | HADHA or HADHB or ACAA2 | -
HMR_3244: Medium-Chain Acyl Coenzyme A Dehydrogenase | FAD + Vaccenyl coenzyme A -> Trans,Cis-Octadeca-2,11-Dienoyl Coenzyme A + FADH2 | mitochondria | - | ACADVL or ACADL or ACADM or ACAD9 | -
HMR_3245: Enoyl Coenzyme A Hydratase | Trans,Cis-Octadeca-2,11-Dienoyl Coenzyme A + H2O -> (S)-3-Hydroxy-11-Cis-Octadecenoyl Coenzyme A | mitochondria | - | HADHA or ECHS1 | -
HMR_3246: 3-Hydroxyacyl Coenzyme A Dehydrogenase | (S)-3-Hydroxy-11-Cis-Octadecenoyl Coenzyme A + NAD+ -> 3-Oxo-11-Cis-Octadecenoyl Coenzyme A + H+ + NADH | mitochondria | - | HSD17B10 or HADHA or HADH | -
HMR_3247: Acetyl Coenzyme A C-Acyltransferase | 3-Oxo-11-Cis-Octadecenoyl Coenzyme A + CoA -> Acetyl-CoA + Hexadecenoyl-CoA (n-C16:1CoA) | mitochondria | - | HADHA or HADHB or ACAA2 | -
HMR_3408: Enoyl Coenzyme A Hydratase | 7Z-Octadecenoyl Coenzyme A + 8 CoA + 7 FAD + 8 H2O + 8 NAD+ -> 9 Acetyl-CoA + 7 FADH2 + 8 H+ + 8 NADH | mitochondria | - | ACAA1 or HSD17B10 or ACADVL or HADHA or ACADL or ACADM or ECHS1 or HADHB or HADH or ACAA2 or ACAD9 | -
HMR_3409: Enoyl Coenzyme A Hydratase | 8 CoA + 6 FAD + 8 H2O + Linoelaidyl coenzyme A + 8 NAD+ -> 9 Acetyl-CoA + 6 FADH2 + 8 H+ + 8 NADH | mitochondria | - | ACAA1 or HSD17B10 or ACADVL or HADHA or ACADL or ACADM or ECHS1 or HADHB or HADH or ACAA2 or ACAD9 | -
HMR_3413: Enoyl Coenzyme A Hydratase | 8Z,11Z-Eicosadienoyl Coenzyme A + 9 CoA + 7 FAD + 9 H2O + 9 NAD+ -> 10 Acetyl-CoA + 7 FADH2 + 9 H+ + 9 NADH | mitochondria | - | ACAA1 or HSD17B10 or ACADVL or HADHA or ACADL or ACADM or ECHS1 or HADHB or HADH or ACAA2 or ACAD9 | -
HMR_3414: Enoyl Coenzyme A Hydratase | 5Z,8Z,11Z-Eicosatrienoyl Coenzyme A + 9 CoA + 6 FAD + 9 H2O + 9 NAD+ -> 10 Acetyl-CoA + 6 FADH2 + 9 H+ + 9 NADH | mitochondria | - | ACAA1 or HSD17B10 or ACADVL or HADHA or ACADL or ACADM or ECHS1 or HADHB or HADH or ACAA2 or ACAD9 | -
HMR_3416: Enoyl Coenzyme A Hydratase | 11Z-Docosenoyl Coenzyme A + 10 CoA + 9 FAD + 10 H2O + 10 NAD+ -> 11 Acetyl-CoA + 9 FADH2 + 10 H+ + 10 NADH | mitochondria | - | ACAA1 or HSD17B10 or ACADVL or HADHA or ACADL or ACADM or ECHS1 or HADHB or HADH or ACAA2 or ACAD9 | -
HMR_3421: Enoyl Coenzyme A Hydratase | Adrenyl coenzyme A + 10 CoA + 6 FAD + 10 H2O + 10 NAD+ -> 11 Acetyl-CoA + 6 FADH2 + 10 H+ + 10 NADH | mitochondria | - | ACAA1 or HSD17B10 or ACADVL or HADHA or ACADL or ACADM or ECHS1 or HADHB or HADH or ACAA2 or ACAD9 | -
HMR_3425: Enoyl Coenzyme A Hydratase | Cis,cis,cis-10,13,16-docosatrienoyl-CoA + 10 CoA + 7 FAD + 10 H2O + 10 NAD+ -> 11 Acetyl-CoA + 7 FADH2 + 10 H+ + 10 NADH | mitochondria | - | ACAA1 or HSD17B10 or ACADVL or HADHA or ACADL or ACADM or ECHS1 or HADHB or HADH or ACAA2 or ACAD9 | -
HMR_3426: Enoyl Coenzyme A Hydratase | 8 CoA + 5 FAD + 8 H2O + Alpha-Linolenoyl-CoA + 8 NAD+ -> 9 Acetyl-CoA + 5 FADH2 + 8 H+ + 8 NADH | mitochondria | - | ACAA1 or HSD17B10 or ACADVL or HADHA or ACADL or ACADM or ECHS1 or HADHB or HADH or ACAA2 or ACAD9 | -
HMR_3427: Enoyl Coenzyme A Hydratase | 9 CoA + Eicosatetranoyl coenzyme A + 5 FAD + 9 H2O + 9 NAD+ -> 10 Acetyl-CoA + 5 FADH2 + 9 H+ + 9 NADH | mitochondria | - | ACAA1 or HSD17B10 or ACADVL or HADHA or ACADL or ACADM or ECHS1 or HADHB or HADH or ACAA2 or ACAD9 | -
HMR_3428: Enoyl Coenzyme A Hydratase | 9 CoA + 4 FAD + 9 H2O + 9 NAD+ + Timnodonyl coenzyme A -> 10 Acetyl-CoA + 4 FADH2 + 9 H+ + 9 NADH | mitochondria | - | ACAA1 or HSD17B10 or ACADVL or HADHA or ACADL or ACADM or ECHS1 or HADHB or HADH or ACAA2 or ACAD9 | -
HMR_3431: Enoyl Coenzyme A Hydratase | 11Z,14Z,17Z-Eicosatrienoyl Coenzyme A + 9 CoA + 6 FAD + 9 H2O + 9 NAD+ -> 10 Acetyl-CoA + 6 FADH2 + 9 H+ + 9 NADH | mitochondria | - | ACAA1 or HSD17B10 or ACADVL or HADHA or ACADL or ACADM or ECHS1 or HADHB or HADH or ACAA2 or ACAD9 | -
HMR_3432: Enoyl Coenzyme A Hydratase | 13Z,16Z,19Z-Docosatrienoyl Coenzyme A + 10 CoA + 7 FAD + 10 H2O + 10 NAD+ -> 11 Acetyl-CoA + 7 FADH2 + 10 H+ + 10 NADH | mitochondria | - | ACAA1 or HSD17B10 or ACADVL or HADHA or ACADL or ACADM or ECHS1 or HADHB or HADH or ACAA2 or ACAD9 | -
HMR_3433: Enoyl Coenzyme A Hydratase | All-cis-10,13,16,19-docosatetraenoyl-CoA + 10 CoA + 6 FAD + 10 H2O + 10 NAD+ -> 11 Acetyl-CoA + 6 FADH2 + 10 H+ + 10 NADH | mitochondria | - | ACAA1 or HSD17B10 or ACADVL or HADHA or ACADL or ACADM or ECHS1 or HADHB or HADH or ACAA2 or ACAD9 | -
HMR_3398: Enoyl Coenzyme A Hydratase | 9E-Tetradecenoyl Coenzyme A + 6 CoA + 5 FAD + 6 H2O + 6 NAD+ -> 7 Acetyl-CoA + 5 FADH2 + 6 H+ + 6 NADH | mitochondria | - | ACAA1 or HSD17B10 or ACADVL or HADHA or ACADL or ACADM or ECHS1 or HADHB or HADH or ACAA2 or ACAD9 | -
HMR_3407: Enoyl Coenzyme A Hydratase | 9E-Octadecenoic Acid + 8 CoA + 7 FAD + 8 H2O + 8 NAD+ -> 9 Acetyl-CoA + 7 FADH2 + 8 H+ + 8 NADH | mitochondria | - | ACAA1 or HSD17B10 or ACADVL or HADHA or ACADL or ACADM or ECHS1 or HADHB or HADH or ACAA2 or ACAD9 | -
RE2624M: Alpha-Methylacyl Coenzyme A Racemase | 25(S)-Trihydroxycoprostanoyl Coenzyme A <-> 3alpha,7alpha,12alpha-Trihydroxy-5beta-cholestanoyl-CoA | mitochondria | - | AMACR | -
RE2912M: Long-Chain-Fatty-Acid- Coenzyme A Ligase | ATP + CoA + Hexadecenoate (n-C16:1) -> AMP + Hexadecenoyl-CoA (n-C16:1CoA) + Diphosphate | mitochondria | - | ACSL4 or ACSL3 or ACSL1 or ACSL5 or ACSL6 | -
RE3004M: Enoyl Coenzyme A Hydratase | Trans-2-Cis-8-Tetradecadienoyl Coenzyme A + H2O <-> (3S)-3-Hydroxy-Cis-8-Tetradecenoyl Coenzyme A | mitochondria | - | ECHS1 or HADHA or EHHADH or HADHB | -
RE3005M: 3-Hydroxyacyl Coenzyme A Dehydrogenase | (3S)-3-Hydroxy-Cis-8-Tetradecenoyl Coenzyme A + NAD+ <-> 3-Oxo-Cis-8-Tetradecenoyl Coenzyme A + H+ + NADH | mitochondria | - | HSD17B4 or EHHADH or HADH or HSD17B10 | -
SUCCACT: Activation of Succinate | ATP + CoA + Succinate -> AMP + Diphosphate + Succinyl-CoA | cytosol | - | - | -
FAOXC226C227m: Fatty Acid Beta Oxidation (C22:6->C22:7), Mitochondrial | Cervonyl coenzyme A + FAD -> 2,4,7,10,13,16,19-Docosaheptenoyl Coenzyme A + FADH2 | mitochondria | - | ACADVL | -
FAOXC227C226m: Fatty Acid Beta Oxidation (C22:7->C22:6), Mitochondrial | 2,4,7,10,13,16,19-Docosaheptenoyl Coenzyme A + H+ + NADPH -> 3,7,10,13,16,19-Docosahexenoyl Coenzyme A + NADP+ | mitochondria | - | DECR1 | -
FAOXC226m: Isomerization (C22:6), Mitochondrial | 3,7,10,13,16,19-Docosahexenoyl Coenzyme A -> 2,7,10,13,16,19-Docosahexenoyl Coenzyme A | mitochondria | - | ECI1 | -
FAOXC226C205m: Fatty Acid Beta Oxidation (C22:6->C20:5), Mitochondrial | 2,7,10,13,16,19-Docosahexenoyl Coenzyme A + CoA + H2O + NAD+ -> 5,8,11,14,17-Eicosapentenoyl Coenzyme A + Acetyl-CoA + H+ + NADH | mitochondria | - | ACADVL and HADHA and HADHB | -
FAOXC205C185m: Fatty Acid Beta Oxidation (C20:5->C18:5), Mitochondrial | 5,8,11,14,17-Eicosapentenoyl Coenzyme A + CoA + FAD + H2O + NAD+ -> 3,6,9,12,15-Octadecapentenoyl Coenzyme A + Acetyl-CoA + FADH2 + H+ + NADH | mitochondria | - | ACADVL and HADHA and HADHB | -
FAOXC185m: Isomerization (C18:5), Mitochondrial | 3,6,9,12,15-Octadecapentenoyl Coenzyme A -> 2,6,9,12,15-Octadecapentenoyl Coenzyme A | mitochondria | - | ECI1 | -
FAOXC185C164m: Fatty Acid Beta Oxidation (C18:5->C16:4), Mitochondrial | 2,6,9,12,15-Octadecapentenoyl Coenzyme A + CoA + H2O + NAD+ -> 4,7,10,13-Hexadecatetraenoyl Coenzyme A + Acetyl-CoA + H+ + NADH | mitochondria | - | ACADVL and HADHA and HADHB | -
FAOXC164C165m: Fatty Acid Beta Oxidation (C16:4->C16:5), Mitochondrial | 4,7,10,13-Hexadecatetraenoyl Coenzyme A + FAD -> FADH2 + 2,4,7,10,13-Hexadecapentaenoyl Coenzyme A | mitochondria | - | ACADVL | -
FAOXC165C164m: Fatty Acid Beta Oxidation (C16:5->C16:4), Mitochondrial | H+ + 2,4,7,10,13-Hexadecapentaenoyl Coenzyme A + NADPH -> 3,7,10,13-Hexadecatetraenoyl Coenzyme A + NADP+ | mitochondria | - | DECR1 | -
FAOXC164m: Isomerization (C16:4), Mitochondrial | 3,7,10,13-Hexadecatetraenoyl Coenzyme A -> 2,7,10,13-Hexadecatetraenoyl Coenzyme A | mitochondria | - | ECI1 | -
FAOXC164C143m: Fatty Acid Beta Oxidation (C16:4->C14:3), Mitochondrial | 2,7,10,13-Hexadecatetraenoyl Coenzyme A + CoA + H2O + NAD+ -> 5,8,11-Tetradecatrienoyl Coenzyme A + Acetyl-CoA + H+ + NADH | mitochondria | - | HADHA and HADHB | -
FAOXC143C123m: Fatty Acid Beta Oxidation (C14:3->C12:3), Mitochondrial | 5,8,11-Tetradecatrienoyl Coenzyme A + CoA + FAD + H2O + NAD+ -> 3,6,9-Dodecatrienoyl Coenzyme A + Acetyl-CoA + FADH2 + H+ + NADH | mitochondria | - | ACADVL and HADHA and HADHB | -
FAOXC123m: Isomerization (C12:3), Mitochondrial | 3,6,9-Dodecatrienoyl Coenzyme A -> 2,6,9-Dodecatrienoyl Coenzyme A | mitochondria | - | ECI1 | -
FAOXC123C102m: Fatty Acid Beta Oxidation (C12:3->C10:2), Mitochondrial | 2,6,9-Dodecatrienoyl Coenzyme A + CoA + H2O + NAD+ -> Acetyl-CoA + 4,7-Decadienoyl Coenzyme A + H+ + NADH | mitochondria | - | ECHS1 and HADH and ACAA2 | -
FAOXC102C103m: Fatty Acid Beta Oxidation (C10:2->C10:3), Mitochondrial | 4,7-Decadienoyl Coenzyme A + FAD -> 2,4,7-Decatrienoyl Coenzyme A + FADH2 | mitochondria | - | ACADM | -
FAOXC103C102m: Fatty Acid Beta Oxidation (C10:3->C10:2), Mitochondrial | 2,4,7-Decatrienoyl Coenzyme A + H+ + NADPH -> 3,7-Decadienoyl Coenzyme A + NADP+ | mitochondria | - | DECR1 | -
FAOXC102m: Isomerization (C10:2), Mitochondrial | 3,7-Decadienoyl Coenzyme A -> 2,7-Decadienoyl Coenzyme A | mitochondria | - | ECI1 | -
FAOXC102C81m: Fatty Acid Beta Oxidation (C10:2->C8:1), Mitochondrial | 2,7-Decadienoyl Coenzyme A + CoA + H2O + NAD+ -> Acetyl-CoA + H+ + NADH + 5-Octenoyl Coenzyme A | mitochondria | - | ECHS1 and HADH and ACAA2 | -
FAOXC81C61m: Fatty Acid Beta Oxidation (C8:1->C6:1), Mitochondrial | CoA + FAD + H2O + NAD+ + 5-Octenoyl Coenzyme A -> Acetyl-CoA + FADH2 + H+ + 3-Hexenoyl Coenzyme A + NADH | mitochondria | - | ACADM and ECHS1 and HADH and ACAA2 | -
FAOXC61m: Isomerization (C6:1), Mitochondrial | 3-Hexenoyl Coenzyme A -> Trans-Hex-2-enoyl-CoA | mitochondria | - | ECI1 | -
ACOAR2m: Trans-2-enoyl-CoA reductase (NADPH) (C6:0) | H+ + Trans-Hex-2-enoyl-CoA + NADPH <-> Hexanoyl-CoA (n-C6:0CoA) + NADP+ | mitochondria | 1.3.1.8 | PECR or MECR | -
HEXCOAACBP: Transport of Hexanoyl Coenzyme A (N-C6:0CoA) from Mitochondria into Cytosol | Hexanoyl-CoA (n-C6:0CoA) [mitochondria] -> Hexanoyl-CoA (n-C6:0CoA) [cytosol] | several | - | DBI | -
HMR_0193: Palmitoyl Coenzyme A Hydrolase | Tridecanoyl Coenzyme A + H2O -> Tridecanoic Acid + CoA + H+ | cytosol | - | ACOT7 or ACOT2 or BAAT or ACOT4 or ACOT1 or ACOT6 or LOC344967 | -
HMR_0234: Palmitoyl Coenzyme A Hydrolase | 7Z-Hexadecenoyl Coenzyme A + H2O -> 7Z-Hexadecenoic Acid + CoA + H+ | cytosol | - | ACOT7 or ACOT2 or BAAT or ACOT4 or ACOT1 or ACOT6 or LOC344967 | -
HMR_0290: Palmitoyl Coenzyme A Hydrolase | 13Z-Eicosenoyl Coenzyme A + H2O -> 13Z-Eicosenoic Acid + CoA + H+ | cytosol | - | ACOT7 or ACOT2 or BAAT or ACOT4 or ACOT1 or ACOT6 or LOC344967 | -
HMR_0298: Palmitoyl Coenzyme A Hydrolase | 9Z-Eicosenoyl Coenzyme A + H2O -> 9Z-Eicosenoic Acid + CoA + H+ | cytosol | - | ACOT7 or ACOT2 or BAAT or ACOT4 or ACOT1 or ACOT6 or LOC344967 | -
HMR_0328: Palmitoyl Coenzyme A Hydrolase | Tricosanoyl Coenzyme A + H2O -> Tricosanoic Acid + CoA + H+ | cytosol | - | ACOT7 or ACOT2 or BAAT or ACOT4 or ACOT1 or ACOT6 or LOC344967 | -
HMR_0382: Palmitoyl Coenzyme A Hydrolase | 11Z,14Z,17Z-Eicosatrienoyl Coenzyme A + H2O -> 11Z,14Z,17Z-Eicosatrienoic Acid + CoA + H+ | cytosol | - | ACOT7 or ACOT2 or BAAT or ACOT4 or ACOT1 or ACOT6 or LOC344967 | -
HMR_2699: Carnitine O-Palmitoyltransferase | Heneicosanoylcarnitine + CoA <-> Heneicosanoyl Coenzyme A + L-Carnitine | cytosol | - | CPT1A or CPT1C or CPT1B | -
HMR_0310: Palmitoyl Coenzyme A Hydrolase | Heneicosanoyl Coenzyme A + H2O -> Heneicosanoic Acid + CoA + H+ | cytosol | - | ACOT7 or ACOT2 or BAAT or ACOT4 or ACOT1 or ACOT6 or LOC344967 | -
HMR_2633: Carnitine O-Palmitoyltransferase | 7Z-Hexadecenoyl Coenzyme A + L-Carnitine <-> CoA + Trans-Hexadec-2-enoyl carnitine | cytosol | - | CPT1A or CPT1C or CPT1B | -
HMR_2681: Carnitine O-Palmitoyltransferase | 13Z-Eicosenoyl Coenzyme A + L-Carnitine <-> Eicosenoylcarnitine(7) + CoA | cytosol | - | CPT1A or CPT1C or CPT1B | -
HMR_2687: Carnitine O-Palmitoyltransferase | 9Z-Eicosenoyl Coenzyme A + L-Carnitine <-> Eicosenoylcarnitine(11) + CoA | cytosol | - | CPT1A or CPT1C or CPT1B | -
HMR_2705: Carnitine O-Palmitoyltransferase | Cis-13-docosenoyl-CoA + L-Carnitine <-> Docosenoylcarnitine + CoA | cytosol | - | CPT1A or CPT1C or CPT1B | -
HMR_2657: Carnitine O-Palmitoyltransferase | 13Z-Octadecenoyl Coenzyme A + L-Carnitine <-> CoA + Octadecenoyl carnitine | cytosol | - | CPT1A or CPT1C or CPT1B | -
HMR_2666: Carnitine O-Palmitoyltransferase | 9E-Octadecenoic Acid + L-Carnitine <-> CoA + Elaidic carnitine | cytosol | - | CPT1A or CPT1C or CPT1B | -
HMR_2768: Carnitine O-Palmitoyltransferase | Cis,cis-11,14-eicosadienoyl-CoA + L-Carnitine <-> 11Z,14Z-Eicosadienoylcarnitine + CoA | cytosol | - | CPT1A or CPT1C or CPT1B | -
HMR_2771: Carnitine O-Palmitoyltransferase | 13Z,16Z-Docosadienoyl Coenzyme A + L-Carnitine <-> 13Z,16Z-Docosadienoylcarnitine + CoA + H+ | cytosol | - | CPT1A or CPT1C or CPT1B | -
HMR_2690: Carnitine O-Palmitoyltransferase | 8Z,11Z-Eicosadienoyl Coenzyme A + L-Carnitine <-> 8Z,11Z-Eicosadienoylcarnitine + CoA | cytosol | - | CPT1A or CPT1C or CPT1B | -
HMR_2693: Carnitine O-Palmitoyltransferase | 5Z,8Z,11Z-Eicosatrienoyl Coenzyme A + L-Carnitine <-> 5Z,8Z,11Z-Eicosatrienoylcarnitine + CoA | cytosol | - | CPT1A or CPT1C or CPT1B | -
HMR_2708: Carnitine O-Palmitoyltransferase | 11Z-Docosenoyl Coenzyme A + L-Carnitine <-> Docosenoylcarnitine(11) + CoA | cytosol | - | CPT1A or CPT1C or CPT1B | -
HMR_2733: Carnitine O-Palmitoyltransferase | 11Z,14Z,17Z-Eicosatrienoyl Coenzyme A + L-Carnitine <-> 11Z,14Z,17Z-Eicosatrienoylcarnitine + CoA | cytosol | - | CPT1A or CPT1C or CPT1B | -
HMR_2602: Carnitine O-Palmitoyltransferase | Dodecanoylcarnitine + CoA <-> L-Carnitine + Dodecanoyl-CoA (n-C12:0CoA) | cytosol | - | CPT1A or CPT1C or CPT1B | -
HMR_2611: Carnitine O-Palmitoyltransferase | 9E-Tetradecenoyl Coenzyme A + L-Carnitine + 2 H+ <-> CoA + Tetradecanoyl carnitine | cytosol | - | CPT1A or CPT1C or CPT1B | -
HMR_2669: Carnitine O-Palmitoyltransferase | 7Z-Octadecenoyl Coenzyme A + L-Carnitine <-> Octadecenoylcarnitine(11) + CoA | cytosol | - | CPT1A or CPT1C or CPT1B | -
HMR_2736: Carnitine O-Palmitoyltransferase | 13Z,16Z,19Z-Docosatrienoyl Coenzyme A + L-Carnitine <-> 13Z,16Z,19Z-Docosatrienoylcarnitine + CoA | cytosol | - | CPT1A or CPT1C or CPT1B | -
HMR_3107: Medium-Chain Acyl Coenzyme A Dehydrogenase | Docosanoyl Coenzyme A + FAD -> Trans-docos-2-enoyl-CoA + FADH2 | mitochondria | - | ACADVL or ACADL or ACADM or ACAD9 | -
HMR_3108: Enoyl Coenzyme A Hydratase | Trans-docos-2-enoyl-CoA + H2O -> 3-hydroxydocosanoyl-CoA (4-) | mitochondria | - | HADHA or ECHS1 | -
HMR_3109: 3-Hydroxyacyl Coenzyme A Dehydrogenase | 3-hydroxydocosanoyl-CoA (4-) + NAD+ -> 3-oxodocosanoyl-CoA(4-) + H+ + NADH | mitochondria | - | HSD17B10 or HADHA or HADH | -
HMR_3110: Acetyl Coenzyme A C-Acyltransferase | 3-oxodocosanoyl-CoA(4-) + CoA -> Acetyl-CoA + Arachidyl coenzyme A | mitochondria | - | HADHA or HADHB or ACAA2 | -
HMR_3111: Medium-Chain Acyl Coenzyme A Dehydrogenase | Arachidyl coenzyme A + FAD -> Trans-eicos-2-enoyl-CoA + FADH2 | mitochondria | - | ACADVL or ACADL or ACADM or ACAD9 | -
HMR_3112: Enoyl Coenzyme A Hydratase | Trans-eicos-2-enoyl-CoA + H2O -> 3-hydroxyeicosanoyl-CoA (4-) | mitochondria | - | HADHA or ECHS1 | -
HMR_3113: 3-Hydroxyacyl Coenzyme A Dehydrogenase | 3-hydroxyeicosanoyl-CoA (4-) + NAD+ -> 3-oxoicosanoyl-CoA(4-) + H+ + NADH | mitochondria | - | HSD17B10 or HADHA or HADH | -
HMR_3114: Acetyl Coenzyme A C-Acyltransferase | 3-oxoicosanoyl-CoA(4-) + CoA -> Acetyl-CoA + Stearoyl-CoA (n-C18:0CoA) | mitochondria | - | HADHA or HADHB or ACAA2 | -
HMR_3115: Medium-Chain Acyl Coenzyme A Dehydrogenase | FAD + Stearoyl-CoA (n-C18:0CoA) -> FADH2 + Trans-Octadec-2-enoyl-CoA | mitochondria | - | ACADVL or ACADL or ACADM or ACAD9 | -
HMR_3116: Enoyl Coenzyme A Hydratase | H2O + Trans-Octadec-2-enoyl-CoA -> 3-hydroxyoctadecanoyl-CoA(4-) | mitochondria | - | HADHA or ECHS1 | -
HMR_3117: 3-Hydroxyacyl Coenzyme A Dehydrogenase | 3-hydroxyoctadecanoyl-CoA(4-) + NAD+ -> 3-Oxooctadecanoyl-CoA + H+ + NADH | mitochondria | - | HSD17B10 or HADHA or HADH | -
KAT180_m: Beta-ketoacyl CoA thiolase (18:0) | 3-Oxooctadecanoyl-CoA + CoA -> Acetyl-CoA + Palmitoyl-CoA (n-C16:0CoA) | mitochondria | - | HADHA or HADHB or ACAA2 | -
ACOAR7m: Trans-2-enoyl-CoA reductase (NADPH) (C16:0) | H+ + Trans-Hexadec-2-enoyl-CoA + NADPH <-> NADP+ + Palmitoyl-CoA (n-C16:0CoA) | mitochondria | 1.3.1.38, 1.3.1.8 | PECR or MECR | -
r0310: Palmitoyl Coenzyme A:Oxygen 2-Oxidoreductase | Palmitoyl-CoA (n-C16:0CoA) + Ubiquinone-10 -> Trans-Hexadec-2-enoyl-CoA + Ubiquinol-10 | mitochondria | - | ACADVL or ACOX3 or ACADL or ACADM or ACOX1 | -
HMR_0242: Palmitoyl Coenzyme A Hydrolase | 10Z-Heptadecenoyl Coenzyme A + H2O -> 10Z-Heptadecenoic Acid + CoA + H+ | cytosol | - | ACOT7 or ACOT2 or BAAT or ACOT4 or ACOT1 or ACOT6 or LOC344967 | -
FACOAE1836Z9Z12Z: Gamma-Linolenoyl-CoA hydrolase (18:3(6Z,9Z,12Z)) | H2O + Gamma-linolenoyl-CoA -> CoA + H+ + Gamma-linolenic acid | cytosol | 3.1.2.2 | ACOT7 or ACOT2 or BAAT or ACOT4 or ACOT1 or ACOT6 or LOC344967 | -
HMR_3406: Enoyl Coenzyme A Hydratase | 13Z-Octadecenoyl Coenzyme A + 8 CoA + 7 FAD + 8 H2O + 8 NAD+ -> 9 Acetyl-CoA + 7 FADH2 + 8 H+ + 8 NADH | mitochondria | - | ACAA1 or HSD17B10 or ACADVL or HADHA or ACADL or ACADM or ECHS1 or HADHB or HADH or ACAA2 or ACAD9 | -
HMR_3194: Medium-Chain Acyl Coenzyme A Dehydrogenase | Nonanoyl Coenzyme A + FAD -> (2E)-Nonenoyl Coenzyme A + FADH2 | mitochondria | - | ACADM or ACAD9 | -
HMR_3195: Enoyl Coenzyme A Hydratase | (2E)-Nonenoyl Coenzyme A + H2O -> 3-Hydroxynonanoyl Coenzyme A | mitochondria | - | HADHA or ECHS1 | -
HMR_3196: 3-Hydroxyacyl Coenzyme A Dehydrogenase | 3-Hydroxynonanoyl Coenzyme A + NAD+ -> 3-Oxononanoyl Coenzyme A + H+ + NADH | mitochondria | - | HSD17B10 or HADHA or HADH | -
HMR_3197: Acetyl Coenzyme A C-Acyltransferase | 3-Oxononanoyl Coenzyme A + CoA -> Heptanoyl Coenzyme A + Acetyl-CoA | mitochondria | - | HADHA or HADHB or ACAA2 | -
HMR_3198: Medium-Chain Acyl Coenzyme A Dehydrogenase | Heptanoyl Coenzyme A + FAD -> (2E)-Heptenoyl Coenzyme A + FADH2 | mitochondria | - | ACADM or ACAD9 | -
HMR_3199: Enoyl Coenzyme A Hydratase | (2E)-Heptenoyl Coenzyme A + H2O -> 3-Hydroxyheptanoyl Coenzyme A | mitochondria | - | HADHA or ECHS1 | -
HMR_3200: 3-Hydroxyacyl Coenzyme A Dehydrogenase | 3-Hydroxyheptanoyl Coenzyme A + NAD+ -> 3-Oxoheptanoyl Coenzyme A + H+ + NADH | mitochondria | - | HSD17B10 or HADHA or HADH | -
HMR_3201: Acetyl Coenzyme A C-Acyltransferase | 3-Oxoheptanoyl Coenzyme A + CoA -> Pentanoyl Coenzyme A + Acetyl-CoA | mitochondria | - | HADHA or HADHB or ACAA2 | -
HMR_3202: 2-Methyl-Branched-Chain-Enoyl Coenzyme A Reductase | Pentanoyl Coenzyme A + FAD -> (2E)-Pentenoyl Coenzyme A + FADH2 | mitochondria | - | ACADSB | -
HMR_3203: Enoyl Coenzyme A Hydratase | (2E)-Pentenoyl Coenzyme A + H2O -> 3-Hydroxypentanoyl Coenzyme A | mitochondria | - | HADHA or ECHS1 | -
HMR_3204: 3-Hydroxyacyl Coenzyme A Dehydrogenase | 3-Hydroxypentanoyl Coenzyme A + NAD+ -> 3-Oxopentanoyl Coenzyme A + H+ + NADH | mitochondria | - | HSD17B10 or HADHA or HADH | -
HMR_3205: Acetyl Coenzyme A C-Acyltransferase | 3-Oxopentanoyl Coenzyme A + CoA -> Acetyl-CoA + Propanoyl-CoA | mitochondria | - | HADHA or HADHB or ACAA2 | -
HMR_3411: Enoyl Coenzyme A Hydratase | 9Z-Eicosenoyl Coenzyme A + 9 CoA + 8 FAD + 9 H2O + 9 NAD+ -> 10 Acetyl-CoA + 8 FADH2 + 9 H+ + 9 NADH | mitochondria | - | ACAA1 or HSD17B10 or ACADVL or HADHA or ACADL or ACADM or ECHS1 or HADHB or HADH or ACAA2 or ACAD9 | -
HMR_3422: Enoyl Coenzyme A Hydratase | 10 CoA + Docosa-4,7,10,13,16-pentaenoyl coenzyme A + 5 FAD + 10 H2O + 10 NAD+ -> 11 Acetyl-CoA + 5 FADH2 + 10 H+ + 10 NADH | mitochondria | - | ACAA1 or HSD17B10 or ACADVL or HADHA or ACADL or ACADM or ECHS1 or HADHB or HADH or ACAA2 or ACAD9 | -
HMR_3423: Enoyl Coenzyme A Hydratase | Cis,cis-11,14-eicosadienoyl-CoA + 9 CoA + 7 FAD + 9 H2O + 9 NAD+ -> 10 Acetyl-CoA + 7 FADH2 + 9 H+ + 9 NADH | mitochondria | - | ACAA1 or HSD17B10 or ACADVL or HADHA or ACADL or ACADM or ECHS1 or HADHB or HADH or ACAA2 or ACAD9 | -
HMR_3424: Enoyl Coenzyme A Hydratase | 13Z,16Z-Docosadienoyl Coenzyme A + 10 CoA + 8 FAD + 10 H2O + 10 NAD+ -> 11 Acetyl-CoA + 8 FADH2 + 10 H+ + 10 NADH | mitochondria | - | ACAA1 or HSD17B10 or ACADVL or HADHA or ACADL or ACADM or ECHS1 or HADHB or HADH or ACAA2 or ACAD9 | -
HMR_3429: Enoyl Coenzyme A Hydratase | Clupanodonyl CoA + 10 CoA + 5 FAD + 10 H2O + 10 NAD+ -> 11 Acetyl-CoA + 5 FADH2 + 10 H+ + 10 NADH | mitochondria | - | ACAA1 or HSD17B10 or ACADVL or HADHA or ACADL or ACADM or ECHS1 or HADHB or HADH or ACAA2 or ACAD9 | -
ACOAR4m: Trans-2-enoyl-CoA reductase (NADPH) (C10:0) | Trans-Dec-2-enoyl-CoA + H+ + NADPH <-> Decanoyl-CoA (n-C10:0CoA) + NADP+ | mitochondria | 1.3.1.8 | PECR or MECR | -
r1255: EC:6.2.1.3 | ATP + CoA + Octadecenoate (n-C18:1) -> AMP + Octadecenoyl-CoA (n-C18:1CoA) + Diphosphate | endoplasmic reticulum | - | ACSL4 or ACSL3 or ACSBG2 or SLC27A2 or ACSL1 or ACSL6 or ACSL5 | -
r1257: EC:6.2.1.3 | ATP + CoA + Linoleic acid (all cis C18:2) n-6 -> AMP + Linoleic coenzyme A + Diphosphate | endoplasmic reticulum | 6.2.1.3 | ACSL4 or ACSL3 or ACSBG2 or SLC27A2 or ACSL1 or ACSL6 or ACSL5 | -
r0438: Palmitoyl-CoA:L-carnitine O-palmitoyltransferase Fatty acid metabolism EC:2.3.1.21 | L-Carnitine + Linoleic coenzyme A -> CoA + Linoleyl carnitine | endoplasmic reticulum | - | CPT1A and CPT2 | -
r1259: EC:6.2.1.3 | ATP + CoA + Alpha-Linolenic acid, C18:3, n-3 -> AMP + Gamma-linolenoyl-CoA + Diphosphate | endoplasmic reticulum | - | ACSL4 or ACSL3 or ACSBG2 or SLC27A2 or ACSL1 or ACSL6 or ACSL5 | -
RE1516M | FAD + Linoleic coenzyme A <-> Trans,Cis,Cis-2,9,12-Octadecatrienoyl Coenzyme A + FADH2 | mitochondria | - | ACADL or ACOX1 | -
RE1523M: Enoyl Coenzyme A Hydratase | Trans,Cis,Cis-2,9,12-Octadecatrienoyl Coenzyme A + H2O <-> (3S)-3-hydroxylinoleoyl-CoA | mitochondria | - | ECHS1 or HADHA or EHHADH or HADHB | -
RE0512M: 3-Hydroxyacyl Coenzyme A Dehydrogenase | (3S)-3-hydroxylinoleoyl-CoA + NAD+ -> 3-oxolinoleoyl-CoA; 3-oxo-(9Z,12Z)-9,12-Octadecadienoyl CoA + H+ + NADH | mitochondria | - | HADHA or HSD17B4 or EHHADH or HADH or HSD17B10 or HADHB | -
RE3074X: Long-Chain-Fatty-Acid- Coenzyme A Ligase | ATP + CoA + Pristanic acid -> (2S)-Pristanoyl Coenzyme A + AMP + Diphosphate | peroxisome/glyoxysome | - | SLC27A2 or ACSL4 or ACSL3 or ACSL1 or ACSL5 or ACSL6 | -
RE2759X: Alpha-Methylacyl Coenzyme A Racemase | (2S)-Pristanoyl Coenzyme A <-> (2R)-pristanoyl-CoA | peroxisome/glyoxysome | - | AMACR | -
HMR_3491: Alpha-Methylacyl Coenzyme A Racemase | (2R)-pristanoyl-CoA <-> Pristanoyl-CoA; 2,6,10,14-tetramethylpentadecanoyl-CoA | peroxisome/glyoxysome | - | AMACR | -
RE3132R: Long-Chain-Fatty-Acid- Coenzyme A Ligase | ATP + CoA + Timnodonic acid C20:5, n-3 -> AMP + Diphosphate + Timnodonyl coenzyme A | endoplasmic reticulum | - | SLC27A2 or ACSL4 or ACSL3 or ACSL1 or ACSL5 or ACSL6 | -
RE3151C: RE3151 | C20:4-CoA + H+ + Malonyl CoA -> 3-oxo-docosa-7,10,13,16-all-cis-tetraenoyl-CoA + CO2 + CoA | cytosol | - | ELOVL4 or ELOVL6 or ELOVL5 or ELOVL2 | -
RE3152C: RE3152 | 3-oxo-docosa-7,10,13,16-all-cis-tetraenoyl-CoA + H+ + NADPH <-> 3(S)-hydroxy-docosa-7,10,13,16-all-cis-tetraenoyl-CoA + NADP+ | cytosol | - | - | -
RE3153C: RE3153 | 3(S)-hydroxy-docosa-7,10,13,16-all-cis-tetraenoyl-CoA <-> 2E,7Z,10Z,13Z,16Z-docosapentaenoyl-CoA + H2O | cytosol | - | - | -
RE3160R: Long-Chain-Fatty-Acid- Coenzyme A Ligase | ATP + CoA + Tetracosapentaenoic acid, n-6 -> AMP + Diphosphate + Tetracosapentaenoyl coenzyme A, n-6 | endoplasmic reticulum | - | SLC27A2 or ACSL4 or ACSL3 or ACSL1 or ACSL5 or ACSL6 | -
RE3161C: RE3161 | H+ + Linoleic coenzyme A + Malonyl CoA -> 3-oxoeicosa-cis,cis-11,14-dienoyl-CoA + CO2 + CoA | cytosol | - | ELOVL4 or ELOVL6 or ELOVL5 or ELOVL2 | -
RE3162C: RE3162 | 3-oxoeicosa-cis,cis-11,14-dienoyl-CoA + H+ + NADPH <-> (3S)-hydroxy-eicosa-cis,cis-11,14-dienoyl-CoA + NADP+ | cytosol | - | - | -
RE3163C: RE3163 | (3S)-hydroxy-eicosa-cis,cis-11,14-dienoyl-CoA <-> Trans,cis,cis-2,11,14-eicosatrienoyl-CoA + H2O | cytosol | - | - | -
RE3164C: RE3164 | Trans,cis,cis-2,11,14-eicosatrienoyl-CoA + H+ + NADPH <-> Cis,cis-11,14-eicosadienoyl-CoA + NADP+ | cytosol | - | - | -
HMR_0430: Palmitoyl Coenzyme A Hydrolase | Cis,cis-11,14-eicosadienoyl-CoA + H2O -> 11Z,14Z-Eicosadienoic Acid + CoA + H+ | cytosol | - | ACOT7 or ACOT2 or BAAT or ACOT4 or ACOT1 or ACOT6 or LOC344967 | -
HMR_9719: Enoyl Coenzyme A Hydratase | 8 CoA + 4 FAD + 8 H2O + 8 NAD+ + Stearidonyl coenzyme A -> 9 Acetyl-CoA + 4 FADH2 + 8 H+ + 8 NADH | mitochondria | - | ACAA1 or HSD17B10 or ACADVL or HADHA or ACADL or ACADM or ECHS1 or HADHB or HADH or ACAA2 or ACAD9 | -